Peptide metabolism in Klebsiella pneumoniae subsp pneumoniae ST258 490
Subsystem of AGORA2 Klebsiella pneumoniae subsp pneumoniae ST258 490, a genome-scale metabolic model of Klebsiella pneumoniae subsp pneumoniae ST258 490, version 2.01. It holds 18 reactions and 9 genes.
Reactions are grouped by the subsystem they have in other AGORA2 strains.

1. Hydrolysis of L-alanyl-L-aspartate (ALAASP1c), EC 3.4.11.23
   L-alanyl-L-aspartate + H2O <-> L-alanine + L-aspartate  (cytoplasm)
   Genes: B333_RS0110870 or WP_002904806.1 or B333_RS0104560 or B333_RS0124735 or B333_RS0108930 or B333_RS0119395 or B333_RS0123160 or WP_002913953.1 or B333_RS0101195 or B333_RS0123160

2. Hydrolysis of L-alanyl-L-glutamine (ALAGLN1c), EC 3.4.11.23
   L-alanyl-L-glutamine + H2O <-> L-alanine + L-glutamine  (cytoplasm)
   Genes: B333_RS0104560 or WP_002904806.1 or B333_RS0110870 or B333_RS0124735 or B333_RS0108930 or B333_RS0119395 or B333_RS0123160 or B333_RS0101195 or WP_002913953.1 or B333_RS0123160

3. Hydrolysis of L-alanyl-L-glutamate (ALAGLU1c), EC 3.4.11.23
   L-alanyl-L-glutamate + H2O <-> L-alanine + L-glutamate  (cytoplasm)
   Genes: B333_RS0110870 or WP_002904806.1 or B333_RS0104560 or B333_RS0124735 or B333_RS0108930 or B333_RS0119395 or B333_RS0123160 or WP_002913953.1 or B333_RS0101195 or B333_RS0123160

4. Hydrolysis of L-alanylglycine (ALAGLY1c), EC 3.4.11.23
   L-alanylglycine + H2O <-> L-alanine + Glycine  (cytoplasm)
   Genes: WP_002904806.1 or B333_RS0104560 or B333_RS0110870 or B333_RS0124735 or B333_RS0108930 or B333_RS0119395 or B333_RS0123160 or B333_RS0101195 or WP_002913953.1 or B333_RS0123160

5. Hydrolysis of L-alanyl-L-histidine (ALAHIS1c), EC 3.4.11.23
   L-alanyl-L-histidine + H2O <-> L-alanine + L-histidine  (cytoplasm)
   Genes: WP_002904806.1 or B333_RS0104560 or B333_RS0110870 or B333_RS0124735 or B333_RS0108930 or B333_RS0119395 or B333_RS0123160 or B333_RS0101195 or WP_002913953.1 or B333_RS0123160

6. Hydrolysis of L-alanyl-L-leucine (ALALEU1c), EC 3.4.11.23
   L-alanyl-L-leucine + H2O <-> L-alanine + L-leucine  (cytoplasm)
   Genes: WP_002904806.1 or B333_RS0104560 or B333_RS0110870 or B333_RS0124735 or B333_RS0108930 or B333_RS0119395 or B333_RS0123160 or B333_RS0101195 or WP_002913953.1 or B333_RS0123160

7. Hydrolysis of L-alanyl-L-threonine (ALATHR1c), EC 3.4.11.23
   L-alanyl-L-threonine + H2O <-> L-alanine + L-threonine  (cytoplasm)
   Genes: WP_002904806.1 or B333_RS0104560 or B333_RS0110870 or B333_RS0124735 or B333_RS0108930 or B333_RS0119395 or B333_RS0123160 or WP_002913953.1 or B333_RS0101195 or B333_RS0123160

8. Hydrolysis of L-methionyl-L-alanine (METALA1c), EC 3.4.11.23
   H2O + L-methionyl-L-alanine <-> L-alanine + L-methionine  (cytoplasm)
   Genes: B333_RS0110870 or B333_RS0104560 or WP_002904806.1 or B333_RS0124735 or B333_RS0108930 or B333_RS0119395 or B333_RS0123160 or WP_002913953.1 or B333_RS0101195 or B333_RS0123160

9. Hydrolysis of Glycyl-L-methionine (GLYMET1c), EC 3.4.11.23
   Glycyl-L-methionine + H2O <-> Glycine + L-methionine  (cytoplasm)
   Genes: WP_002904806.1 or B333_RS0104560 or B333_RS0110870 or B333_RS0124735 or B333_RS0108930 or B333_RS0119395 or B333_RS0123160 or B333_RS0101195 or WP_002913953.1 or B333_RS0123160

10. Hydrolysis of Glycyl-L-asparagine (GLYASN1c), EC 3.4.11.23
   Glycyl-L-asparagine + H2O <-> L-asparagine + Glycine  (cytoplasm)
   Genes: B333_RS0104560 or WP_002904806.1 or B333_RS0110870 or B333_RS0124735 or B333_RS0108930 or B333_RS0119395 or B333_RS0123160 or WP_002913953.1 or B333_RS0101195 or B333_RS0123160

11. Hydrolysis of Glycyl-L-aspartate (GLYASP1c), EC 3.4.11.23
   Glycyl-L-aspartate + H2O <-> L-aspartate + Glycine  (cytoplasm)
   Genes: B333_RS0110870 or WP_002904806.1 or B333_RS0104560 or B333_RS0124735 or B333_RS0108930 or B333_RS0119395 or B333_RS0123160 or B333_RS0101195 or WP_002913953.1 or B333_RS0123160

12. Hydrolysis of Glycyl-L-glutamine (GLYGLN1c), EC 3.4.11.23
   Glycyl-L-glutamine + H2O <-> L-glutamine + Glycine  (cytoplasm)
   Genes: B333_RS0110870 or B333_RS0104560 or WP_002904806.1 or B333_RS0124735 or B333_RS0108930 or B333_RS0119395 or B333_RS0123160 or B333_RS0101195 or WP_002913953.1 or B333_RS0123160

13. Hydrolysis of Glycyl-L-glutamate (GLYGLU1c), EC 3.4.11.23
   Glycyl-L-glutamate + H2O <-> L-glutamate + Glycine  (cytoplasm)
   Genes: B333_RS0110870 or B333_RS0104560 or WP_002904806.1 or B333_RS0124735 or B333_RS0108930 or B333_RS0119395 or B333_RS0123160 or WP_002913953.1 or B333_RS0101195 or B333_RS0123160

14. Hydrolysis of Glycylleucine (GLYLEUHYDROc), EC 3.4.11.2
   Glycylleucine + H2O <-> Glycine + L-leucine  (cytoplasm)
   Genes: WP_002904806.1 or B333_RS0104560 or B333_RS0110870 or B333_RS0124735 or B333_RS0108930 or B333_RS0119395 or B333_RS0123160 or B333_RS0101195 or WP_002913953.1 or B333_RS0123160

15. Hydrolysis of Glycylphenylalanine (GLYPHEHYc), EC 3.4.11.2
   Glycylphenylalanine + H2O <-> Glycine + L-phenylalanine  (cytoplasm)
   Genes: B333_RS0110870 or B333_RS0104560 or WP_002904806.1 or B333_RS0124735 or B333_RS0108930 or B333_RS0119395 or B333_RS0123160 or B333_RS0101195 or WP_002913953.1 or B333_RS0123160

16. Hydrolysis of Prolylglycine (GLYPROPRO1c), EC 3.4.13.18
   Glycylproline + H2O <-> Glycine + L-proline  (cytoplasm)
   Genes: B333_RS0110870 or WP_002904806.1 or B333_RS0104560 or B333_RS0124735 or B333_RS0108930 or B333_RS0119395 or B333_RS0123160 or WP_002913953.1 or B333_RS0101195 or B333_RS0123160

17. Hydrolysis of Glycyl-L-tyrosine (GLYTYR1c), EC 3.4.11.23
   Glycyl-L-tyrosine + H2O <-> Glycine + L-tyrosine  (cytoplasm)
   Genes: B333_RS0104560 or WP_002904806.1 or B333_RS0110870 or B333_RS0124735 or B333_RS0108930 or B333_RS0119395 or B333_RS0123160 or B333_RS0101195 or WP_002913953.1 or B333_RS0123160

18. Gly-Cys aminopeptidase (AMPTASEGC)
   Gly-Cys + H2O -> L-cysteine + Glycine  (cytoplasm)
   Genes: WP_002904806.1 or B333_RS0104560 or B333_RS0110870 or B333_RS0124735 or B333_RS0108930 or B333_RS0119395 or B333_RS0123160 or B333_RS0101195 or WP_002913953.1 or B333_RS0123160

Genes: B333_RS0110870, WP_002904806.1, B333_RS0104560, B333_RS0124735, B333_RS0108930, B333_RS0119395, B333_RS0123160, WP_002913953.1, B333_RS0101195